Cell Envelope Biosynthesis, Cellulose Metabolism in an organism or community that the file does not name
Subsystem of SRR9220228.asm1 (Gibbons-Lab/2021_microbiome_course_data), a genome-scale metabolic model of an organism or community that the file does not name. It holds 3 reactions and 5 genes.
The model file names no subsystems; reactions are grouped by the subsystem or pathway that their identifiers have in BiGG, VMH, KEGG or MetaCyc, so a group may be only a fragment of its pathway.

reaction | equation | compartment | EC | gene rule | PMID
Cellulose synthase  UDP forming | H2O [cytosol] + 4 UDPglucose [cytosol] -> Cellulose (n=4 repeating units) [periplasm] + 4 H+ [cytosol] + 4 UDP [cytosol] | several | - | k141_42_10 and k141_42_7 and k141_42_8 | -
Endo 1 4 D glucanase cellolose | Cellulose (n=4 repeating units) + H2O -> 2 Cellobiose | periplasm | - | k141_42_9 | -
Beta glucosidase  periplasmic | Cellobiose + H2O -> 2 D-Glucose | periplasm | - | k141_147_242 | -

Genes: k141_147_242, k141_42_9, k141_42_10, k141_42_7, k141_42_8